carve_Btheta (inestm28/BioinformaticsDissertation2022): Reactions with no subsystem
Organism: an organism or community that the file does not name
20 reactions and 13 genes.

reaction | equation | compartment | EC | gene rule | PMID
Aryl alcohol dehydrogenase | NADH + Phenylacetaldehyde <-> NAD+ + Phenylethyl alcohol | cytosol | - | - | -
Phosphoadenylyl selenate reductase  thioredoxin | 3'-Phosphoadenylylselenate + Reduced thioredoxin -> 2 H+ + Adenosine 3',5'-bisphosphate + Selenite + Oxidized thioredoxin | cytosol | - | WP_008759608.1 or WP_008762996.1 | -
AMP deaminase | AMP + H2O -> IMP + Ammonia | cytosol | - | WP_011108203.1 | -
Anthranilate synthase (NH3) | Chorismate + Ammonia -> Anthranilate + H2O + Pyruvate | cytosol | - | WP_008763094.1 | -
Pyruvate acetaldehydetransferase (decarboxylating) | 2 H+ + Pyruvate + Thiamine diphosphate -> 2-(alpha-Hydroxyethyl)thiamine diphosphate + CO2 | cytosol | - | WP_008761034.1 | -
2-aceto-2-hydroxybutanoate synthase | 2-(alpha-Hydroxyethyl)thiamine diphosphate + 2-Oxobutanoate -> (S)-2-Aceto-2-hydroxybutanoate + H+ + Thiamine diphosphate | cytosol | - | WP_008761034.1 | -
Biomass reaction | 0.000223 10-Formyltetrahydrofolate + 0.513689 L-Alanine + 0.000223 S-Adenosyl-L-methionine + 0.295792 L-Arginine + 0.241055 L-Asparagine + 0.241055 L-Aspartate + 54.1248 ATP + 0.005205 Calcium + 0.005205 Chloride + 0.000576 CoA + 0.0001 Co2+ + 0.133508 CTP + 0.000709 Copper + 0.09158 L-Cysteine + 0.026166 DATP + 0.027017 DCTP + 0.027017 DGTP + 0.026166 DTTP + 0.000223 FAD + 0.006715 Fe2+ + 0.007808 Iron (Fe3+) + 0.26316 L-Glutamine + 0.26316 L-Glutamate + 0.612638 Glycine + 0.215096 GTP + 48.6015 H2O + 0.094738 L-Histidine + 0.290529 L-Isoleucine + 0.195193 Potassium + 0.450531 L-Leucine + 0.343161 L-Lysine + 0.153686 L-Methionine + 0.008675 Magnesium + 0.000223 5,10-Methylenetetrahydrofolate + 0.000691 Manganese + 0.0001 Menaquinol 8 + 0.001831 NAD+ + 0.000447 NADP+ + 0.185265 L-Phenylalanine + 0.221055 L-Proline + 0.000223 Pyridoxal 5'-phosphate + 0.000223 Riboflavin C17H20N4O6 + 0.215792 L-Serine + 0.004338 Sulfate + 0.000223 5,6,7,8-Tetrahydrofolate + 0.000223 Thiamine diphosphate + 0.253687 L-Threonine + 0.056843 L-Tryptophan + 0.137896 L-Tyrosine + 0.1 Undecaprenyl-diphospho-N-acetylmuramoyl-(N-acetylglucosamine)-L-ala-D-glu-meso-2,6-diaminopimeloyl-D-ala-D-ala + 0.144104 UTP + 0.423162 L-Valine + 0.000341 Zinc -> 53.95 ADP + 53.95 H+ + 53.9457 Phosphate + 0.773903 Diphosphate | cytosol | - | - | -
Acetolactate synthase | 2-(alpha-Hydroxyethyl)thiamine diphosphate + Pyruvate -> (S)-2-Acetolactate + H+ + Thiamine diphosphate | cytosol | - | WP_008761034.1 | -
L-alanine dehydrogenase | 2 H+ + NADH + Ammonia + Pyruvate -> L-Alanine + H2O + NAD+ | cytosol | - | WP_011107857.1 | -
1 4 dihydroxy 2 naphthoate octaprenyltransferase | 1,4-Dihydroxy-2-naphthoate + NAD+ + All-trans-Octaprenyl diphosphate -> 2-Demethylmenaquinone 8 + CO2 + NADH + Diphosphate | cytosol | - | - | -
Flavodoxin reductase (NADPH) | Flavodoxin (oxidized) - obsolete + H+ + NADPH -> Flavodoxin (reduced) - obsolete + NADP+ | cytosol | 1.19.1.1 | WP_008765037.1 | -
Glutamine synthetase | ATP + L-Glutamate + Ammonia -> ADP + L-Glutamine + Phosphate | cytosol | - | WP_008765057.1 | -
Glycine oxidoreductase (NADH) | Glyoxylate + 2 H+ + NADH + Ammonia -> Glycine + H2O + NAD+ | cytosol | - | WP_011107857.1 | -
Hydroxymethylbilane synthase | H2O + 4 Porphobilinogen -> 4 H+ + Hydroxymethylbilane + 4 Ammonia | cytosol | - | - | -
2C-methyl-D-erythritol 2,4 cyclodiphosphate dehydratase (FRDX) | 2-C-methyl-D-erythritol 2,4-cyclodiphosphate + 2 Reduced ferredoxin + H+ -> 2 Oxidized ferredoxin + 1-hydroxy-2-methyl-2-(E)-butenyl 4-diphosphate + H2O | cytosol | - | - | -
NADH peroxidase | Hydrogen peroxide + H+ + NADH -> 2 H2O + NAD+ | cytosol | 1.11.1.1 | WP_008761950.1 and WP_062695883.1 | -
NADH oxidase | H+ + NADH + O2 -> Hydrogen peroxide + NAD+ | cytosol | 1.6.3.1, 1.6.3.3 | WP_011108297.1 | -
Pyrodoxine-5-phosphate synthase a | NAD+ + O-Phospho-4-hydroxy-L-threonine -> 2-Amino-3-oxo-4-phosphonooxybutyrate + H+ + NADH | cytosol | - | WP_008760044.1 | -
Pyrodoxine-5-phosphate synthase b | 2-Amino-3-oxo-4-phosphonooxybutyrate + H+ -> 3-Amino-2-oxopropyl phosphate + CO2 | cytosol | - | - | -
Pyrodoxine-5-phosphate synthase c | 3-Amino-2-oxopropyl phosphate + 1-deoxy-D-xylulose 5-phosphate <-> 2 H2O + H+ + Pyridoxine 5'-phosphate + Phosphate | cytosol | - | WP_008760838.1 | -

Genes: WP_008761034.1, WP_008759608.1, WP_008762996.1, WP_011107857.1, WP_011108203.1, WP_008763094.1, WP_008765037.1, WP_008765057.1, WP_008761950.1, WP_062695883.1, WP_011108297.1, WP_008760044.1, WP_008760838.1